One subsystem of AGORA2 Bifidobacterium breve DSM 20213, a genome-scale metabolic model of Bifidobacterium breve DSM 20213, version 2.01: 18 reactions and 17 genes.

- L-aspartate + H2O + O2 → Hydrogen peroxide + Ammonium + Oxaloacetate in the cytosol. L-aspartate oxidase (EC 1.4.3.16), encoded by nadB or nadB.
- L-aspartate + Fumarate → H+ + Iminoaspartate + Succinate in the cytosol. L-aspartate oxidase (EC 1.4.3.16), no gene assigned.
- Dihydroxyacetone phosphate + Iminoaspartate → 2 H2O + phosphate + quinolinate(2-) in the cytosol. quinolinate synthase (EC 4.1.99.-), encoded by 518634.7.1850.peg.
- 2 H+ + 5-Phospho-alpha-D-ribose 1-diphosphate + quinolinate(2-) → CO2 + Nicotinate D-ribonucleotide + Diphosphate in the cytosol. Nicotinate-Nucleotide Diphosphorylase (Carboxylating) (EC 2.4.2.19), encoded by 518634.7.1852.peg.
- ATP + H+ + Nicotinate D-ribonucleotide → Deamino-NAD+ + Diphosphate in the cytosol. Nicotinate-Nucleotide Adenylyltransferase (EC 2.7.7.1, 2.7.7.18), encoded by 518634.7.743.peg.
- ATP + Deamino-NAD+ + Ammonium → AMP + H+ + NAD+ + Diphosphate in the cytosol. NAD synthase (nh3) (EC 6.3.1.5, 6.3.5.1), encoded by 518634.7.827.peg.
- ATP + Deamino-NAD+ + L-glutamine + H2O → AMP + L-glutamate + H+ + NAD+ + Diphosphate in the cytosol. NAD Synthase (Glutamine-Hydrolysing) (EC 6.3.5.1), encoded by BBBR_RS03800 or BBBR_RS02665.
- 5,6-Dimethylbenzimidazole + Nicotinate D-ribonucleotide → N1-(5-Phospho-alpha-D-ribosyl)-5,6-dimethylbenzimidazole + H+ + Nicotinate in the cytosol. Nicotinate-nucleotide dimethylbenzimidazole phosphoribosyltransferase (EC 2.4.2.21), no gene assigned.
- H+ + Nicotinate + 5-Phospho-alpha-D-ribose 1-diphosphate → Nicotinate D-ribonucleotide + Diphosphate in the cytosol. NAPRTase (EC 2.4.2.11), encoded by BBBR_RS01760 or BBBR_RS01760.
- H2O + Nicotinate D-ribonucleotide → Nicotinate D-ribonucleoside + phosphate in the cytosol. Nicotinate D-Ribonucleotide Phosphohydrolase (EC 3.1.3.-, 3.1.3.5), encoded by BBBR_RS07130.
- L-aspartate + O2 → Hydrogen peroxide + H+ + Iminoaspartate in the cytosol. L-aspartate oxidase (EC 1.4.3.16), encoded by 518634.7.1851.peg.
- ATP + NAD+ → ADP + H+ + NADP+ in the cytosol. NAD Kinase (EC 2.7.1.23), encoded by BBBR_RS03295 or BBBR_RS03295.
- dTTP + NAD+ → dTDP + H+ + NADP+ in the cytosol. NAD kinase (dTTP) (EC 2.7.1.23), encoded by BBBR_RS03295 or BBBR_RS03295.
- ATP + H+ + NMN → NAD+ + Diphosphate in the cytosol. nicotinamide-nucleotide adenylyltransferase (EC 2.7.7.1, 2.7.7.18), encoded by nadD.
- ADP + H+ + NMN → ATP + N-Ribosylnicotinamide in the cytosol. NMN phosphatase (EC 3.1.3.2), encoded by ribF.
- H2O + Nicotinamide → Nicotinate + Ammonium in the cytosol. nicotinamidase (EC 3.5.1.19), encoded by BBBR_RS04225 or BBBR_RS04225.
- NAD+ + NADPH ⇌ NADH + NADP+ in the cytosol. NAD(P) transhydrogenase (B-specific) (EC 1.6.1.1), encoded by (BBBR_RS04460 or BBBR_RS04465) or (BBBR_RS04470 or BBBR_RS04470).
- 2 H+ [extracellular space] + NADH [cytosol] + NADP+ [cytosol] → 2 H+ [cytosol] + NAD+ [cytosol] + NADPH [cytosol]. NAD(P) transhydrogenase (EC 1.6.1.1), encoded by (BBBR_RS04470 or BBBR_RS04470) and (BBBR_RS04460 or BBBR_RS04465).

Subsystem: NAD metabolism